One subsystem of 1019.50 (emmamglass/PATHGENN), a genome-scale metabolic model of Capnocytophaga sputigena: 5 reactions and 1 gene.
The model file names no subsystems; reactions are grouped by the subsystem or pathway that their identifiers have in BiGG, VMH, KEGG or MetaCyc, so a group may be only a fragment of its pathway.
Gene identifiers with a prefix, such as erf:FIU90_13820, appear to be sequence matches in KEGG and can belong to other species.

1. S-Adenosyl-L-Methionine:Demethylspheroidene O-Methyltransferase, EC 2.1.1.-, 2.1.1.210
   3,4-Dehydrorhodopin + S-Adenosyl-L-methionine <=> Anhydrorhodovibrin + S-Adenosyl-homocysteine + H+  (cytosol)
   Genes: erf:FIU90_13820

2. S-Adenosyl-L-Methionine:Demethylspheroidene O-Methyltransferase, EC 2.1.1.-, 2.1.1.210
   Hydroxyspirilloxanthin + S-Adenosyl-L-methionine <=> Spirilloxanthin + S-Adenosyl-homocysteine + H+  (cytosol)
   Genes: erf:FIU90_13820

3. S-Adenosyl-L-Methionine:Demethylspheroidene O-Methyltransferase, EC 2.1.1.210
   Rhodopin + S-Adenosyl-L-methionine <=> 3,4-Dihydroanhydrorhodovibrin + S-Adenosyl-homocysteine + H+  (cytosol)
   Genes: erf:FIU90_13820

4. S-Adenosyl-L-Methionine:Demethylspheroidene O-Methyltransferase, EC 2.1.1.210
   3',4'-Dihydrorhodovibrin + S-Adenosyl-L-methionine <=> 3,4,3',4'-Tetrahydrospirilloxanthin + S-Adenosyl-homocysteine + H+  (cytosol)
   Genes: erf:FIU90_13820

5. S-Adenosyl-L-Methionine:Demethylspheroidene O-Methyltransferase, EC 2.1.1.210
   Demethylspheroidene + S-Adenosyl-L-methionine <=> Spheroidene + S-Adenosyl-homocysteine + H+  (cytosol)
   Genes: erf:FIU90_13820

Subsystem: Carotenoid biosynthesis